A KEGG organism pathway
Organism: Mycobacterium tuberculosis RGTB423 (Prokaryotes > Bacteria > Actinomycetota > Mycobacterium)
The steps and any description are KEGG's general ones. This genome's genes are matched to them by orthology.
Only part of this genome's gene assignments is listed here.

Genes
* MRGA423_00425: isocitrate dehydrogenase, NADP-dependent [K00031; EC 1.1.1.42]
* MRGA423_11870: D-amino acid oxidase [K00273; EC 1.4.3.3]
* MRGA423_14010: putative flavoprotein [K00803; EC 2.5.1.26]
* MRGA423_19390: alkyldihydroxyacetonephosphate synthase [K00803; EC 2.5.1.26]
* MRGA423_05360: fatty-acid-CoA racemase [K01796; EC 5.1.99.4]
* MRGA423_07135: alpha-methylacyl-CoA racemase [K01796; EC 5.1.99.4]
* nudC (MRGA423_20015): NADH pyrophosphatase [K03426; EC 3.6.1.22]
* nudC (MRGA423_20020): NADH pyrophosphatase [K03426; EC 3.6.1.22]
* MRGA423_24290: superoxide dismutase [Fe] SODA [K04564; EC 1.15.1.1]
* MRGA423_02720: superoxide dismutase [K04565; EC 1.15.1.1]

Name of this pathway: Peroxisome - Mycobacterium tuberculosis RGTB423
KEGG pathway mti04146
Class: Cellular Processes > Transport and catabolism

Peroxisomes are essential organelles that play a key role in redox signalling and lipid homeostasis. They contribute to many crucial metabolic processes such as fatty acid oxidation, biosynthesis of ether lipids and free radical detoxification. The biogenesis of peroxisomes starts with the early peroxins PEX3, PEX16 and PEX19 and proceeds via several steps. The import of membrane proteins into peroxisomes needs PEX19 for recognition, targeting and insertion via docking at PEX3. Matrix proteins in the cytosol are recognized by peroxisomal targeting signals (PTS) and transported to the docking complex at the peroxisomal membrane. Peroxisomes' deficiencies lead to severe and often fatal inherited peroxisomal disorders (PD). PDs are usually classified in two groups. The first group is disorders of peroxisome biogenesis which include Zellweger syndrome, and the second group is single peroxisomal enzyme deficiencies.
